# Cardiolipin Biosynthesis CL(18:1(9Z)/20:4(5Z,8Z,11Z,14Z)/20:4(5Z,8Z,11Z,14Z)/16:1(9Z)) (SMP0071035, PW072051)

Organism: Mus musculus
Category: Metabolic
Propagated by homology from PW030016

## Description
Cardiolipin (CL) is an important component of the inner mitochondrial membrane where it constitutes about 20% of the total lipid composition. It is essential for the optimal function of numerous enzymes that are involved in mitochondrial energy metabolism (Wikipedia). Cardiolipin biosynthesis occurs mainly in the mitochondria, but there also exists an alternative synthesis route for CDP-diacylglycerol that takes place in the endoplasmic reticulum. This second route may supplement this pathway. All membrane-localized enzymes are coloured dark green in the image. First, dihydroxyacetone phosphate (or glycerone phosphate) from glycolysis is used by the cytosolic enzyme glycerol-3-phosphate dehydrogenase [NAD(+)] to synthesize sn-glycerol 3-phosphate. Second, the mitochondrial outer membrane enzyme glycerol-3-phosphate acyltransferase esterifies an acyl-group to the sn-1 position of sn-glycerol 3-phosphate to form 1-acyl-sn-glycerol 3-phosphate (lysophosphatidic acid or LPA). Third, the enzyme 1-acyl-sn-glycerol-3-phosphate acyltransferase converts LPA into phosphatidic acid (PA or 1,2-diacyl-sn-glycerol 3-phosphate) by esterifying an acyl-group to the sn-2 position of the glycerol backbone. PA is then transferred to the inner mitochondrial membrane to continue cardiolipin synthesis. Fourth, magnesium-dependent phosphatidate cytidylyltransferase catalyzes the conversion of PA into CDP-diacylglycerol. Fifth, CDP-diacylglycerol--glycerol-3-phosphate 3-phosphatidyltransferase synthesizes phosphatidylglycerophosphate (PGP). Sixth, phosphatidylglycerophosphatase and protein-tyrosine phosphatase dephosphorylates PGP to form phosphatidylglycerol (PG). Last, cardiolipin synthase catalyzes the synthesis of cardiolipin by transferring a phosphatidyl group from a second CDP-diacylglycerol to PG. It requires a divalent metal cation cofactor.

## Proteins
Glycerol-3-phosphate acyltransferase 1, mitochondrial (Gpam, Q61586); Phosphatidylglycerophosphatase and protein-tyrosine phosphatase 1 (Ptpmt1, Q66GT5); CDP-diacylglycerol--glycerol-3-phosphate 3-phosphatidyltransferase, mitochondrial (Pgs1, Q8BHF7); Phosphatidate cytidylyltransferase 2 (Cds2, Q99L43); 1-acyl-sn-glycerol-3-phosphate acyltransferase epsilon (Agpat5, Q9D1E8); Cardiolipin synthase (CMP-forming) (Crls1, Q80ZM8); Glycerol-3-phosphate dehydrogenase [NAD(+)], cytoplasmic (Gpd1, P13707)

## Metabolites
Arachidonyl-CoA; CDP-DG(18:1(9Z)/20:4(5Z,8Z,11Z,14Z)); CDP-DG(20:4(5Z,8Z,11Z,14Z)/16:1(9Z)); CL(18:1(9Z)/20:4(5Z,8Z,11Z,14Z)/20:4(5Z,8Z,11Z,14Z)/16:1(9Z)); Coenzyme A; Cytidine monophosphate; Cytidine triphosphate; Dihydroxyacetone phosphate; Glycerol 3-phosphate; Hydrogen Ion; LPA(18:1(9Z)/0:0); NAD; NADH; Oleoyl-CoA; PA(18:1(9Z)/20:4(5Z,8Z,11Z,14Z)); PG(18:1(9Z)/20:4(5Z,8Z,11Z,14Z)); PGP(18:1(9Z)/20:4(5Z,8Z,11Z,14Z)); Phosphate; Pyrophosphate; Water

## Steps
1. NADH + Dihydroxyacetone phosphate + Hydrogen Ion => NAD + Glycerol 3-phosphate; catalysed by Glycerol-3-phosphate dehydrogenase [NAD(+)], cytoplasmic (Gpd1)
2. Oleoyl-CoA + Glycerol 3-phosphate => Coenzyme A + LPA(18:1(9Z)/0:0); catalysed by Glycerol-3-phosphate acyltransferase 1, mitochondrial (Gpam)
3. LPA(18:1(9Z)/0:0) + Arachidonyl-CoA => PA(18:1(9Z)/20:4(5Z,8Z,11Z,14Z)) + Coenzyme A; catalysed by 1-acyl-sn-glycerol-3-phosphate acyltransferase epsilon (Agpat5)
4. Transport: PA(18:1(9Z)/20:4(5Z,8Z,11Z,14Z)) [Mitochondrial Outer Membrane] => PA(18:1(9Z)/20:4(5Z,8Z,11Z,14Z)) [Mitochondrial Inner Membrane]
5. PA(18:1(9Z)/20:4(5Z,8Z,11Z,14Z)) + Cytidine triphosphate => CDP-DG(18:1(9Z)/20:4(5Z,8Z,11Z,14Z)) + Pyrophosphate; catalysed by Phosphatidate cytidylyltransferase 2 (Cds2); EC 2.7.7.41
6. CDP-DG(18:1(9Z)/20:4(5Z,8Z,11Z,14Z)) + Glycerol 3-phosphate => Cytidine monophosphate + PGP(18:1(9Z)/20:4(5Z,8Z,11Z,14Z)); catalysed by CDP-diacylglycerol--glycerol-3-phosphate 3-phosphatidyltransferase, mitochondrial (Pgs1); EC 2.7.8.5
7. Water + PGP(18:1(9Z)/20:4(5Z,8Z,11Z,14Z)) => Phosphate + PG(18:1(9Z)/20:4(5Z,8Z,11Z,14Z)); catalysed by Phosphatidylglycerophosphatase and protein-tyrosine phosphatase 1 (Ptpmt1)
8. CDP-DG(20:4(5Z,8Z,11Z,14Z)/16:1(9Z)) + PG(18:1(9Z)/20:4(5Z,8Z,11Z,14Z)) => Cytidine monophosphate + CL(18:1(9Z)/20:4(5Z,8Z,11Z,14Z)/20:4(5Z,8Z,11Z,14Z)/16:1(9Z)); catalysed by Cardiolipin synthase (CMP-forming) (Crls1)

## Linked pathways
Glycolysis via Dihydroxyacetone phosphate

## References
PMID 22409430